Pathway: Microbial metabolism in diverse environments - Vreelandella neptunia ATCC BAA-805 (part 3 of 3)
KEGG pathway hnp01120
Organism: Vreelandella neptunia ATCC BAA-805 (Prokaryotes > Bacteria > other Gammaproteobacteria > Vreelandella)
The steps and any description are KEGG's general ones. This genome's genes are matched to them by orthology.

## Further reactions
  Allantoate <=> (S)-Ureidoglycine. Allantoate + H2O <=> (S)-Ureidoglycine + Ammonia + CO2 (R02423, EC 3.5.3.9). Catalysed by allantoate deiminase: SR894_18440.
  (S)-Ureidoglycine <=> (S)-Ureidoglycolate. (S)-Ureidoglycine + H2O <=> (S)-Ureidoglycolate + Ammonia (R05554, EC 3.5.3.26). Catalysed by (S)-ureidoglycine aminohydrolase: SR894_15665.
  (S)-Allantoin <=> (R)(-)-Allantoin (R03925, EC 5.1.99.3). Catalysed by allantoin racemase: SR894_15705.
  Acrylic acid <=> Propenoyl-CoA. Acetyl-CoA + Acrylic acid <=> Acetate + Propenoyl-CoA (R05509, EC 2.8.3.12). Catalysed by glutaconate CoA-transferase, subunit B: SR894_21810.
  Acrylic acid <=> Acrylamide. Acrylic acid + Ammonia <=> Acrylamide + H2O (R05551, EC 3.5.1.4). Catalysed by amidase: SR894_19265.
  3'-Phosphoadenylyl sulfate <=> Adenylyl sulfate. 3'-Phosphoadenylyl sulfate + H2O <=> Adenylyl sulfate + Orthophosphate (R00508, EC 3.1.3.7). Catalysed by 3'(2'), 5'-bisphosphate nucleotidase: cysQ (SR894_17400).
  O-Succinyl-L-homoserine + Hydrogen sulfide <=> L-Homocysteine + Succinate (R01288, EC 2.5.1.-). Catalysed by O-succinylhomoserine sulfhydrylase: SR894_09140.
  3-Oxoadipate <=> 2-Maleylacetate. 3-Oxoadipate + NAD+ <=> 2-Maleylacetate + NADH + H+ (R02988, EC 1.3.1.32). Catalysed by maleylacetate reductase: SR894_10050.
  3-Oxoadipate <=> 2-Maleylacetate. 3-Oxoadipate + NADP+ <=> 2-Maleylacetate + NADPH + H+ (R02989, EC 1.3.1.32). Catalysed by maleylacetate reductase: SR894_10050.
  Anthranilate <=> Anthraniloyl-CoA. ATP + Anthranilate + CoA <=> AMP + Diphosphate + Anthraniloyl-CoA (R00982, EC 6.2.1.32). Catalysed by 2-aminobenzoate-CoA ligase: SR894_06445.
  Anthraniloyl-CoA <=> 2-Amino-5-oxocyclohex-1-enecarbonyl-CoA. Anthraniloyl-CoA + Oxygen + 2 NADH + 2 H+ <=> 2-Amino-5-oxocyclohex-1-enecarbonyl-CoA + H2O + 2 NAD+ (R03998, EC 1.14.13.40). Catalysed by anthraniloyl-CoA monooxygenase: SR894_06470.
  Anthraniloyl-CoA <=> 2-Amino-5-oxocyclohex-1-enecarbonyl-CoA. Anthraniloyl-CoA + Oxygen + 2 NADPH + 2 H+ <=> 2-Amino-5-oxocyclohex-1-enecarbonyl-CoA + H2O + 2 NADP+ (R03999, EC 1.14.13.40). Catalysed by anthraniloyl-CoA monooxygenase: SR894_06470.
  Thiosulfate <=> Sulfite. Thiosulfate + Cyanide ion <=> Sulfite + Thiocyanate (R01931, EC 2.8.1.1). Catalysed by thiosulfate/3-mercaptopyruvate sulfurtransferase: SR894_04785, SR894_07100.
  D-Glucose 1-phosphate <=> UDP-glucose. UTP + D-Glucose 1-phosphate <=> Diphosphate + UDP-glucose (R00289, EC 2.7.7.9). Catalysed by UTP--glucose-1-phosphate uridylyltransferase: galU (SR894_10380).
  UDP-glucose <=> UDP-glucuronate. UDP-glucose + H2O + 2 NAD+ <=> UDP-glucuronate + 2 NADH + 2 H+ (R00286, EC 1.1.1.22). Catalysed by UDPglucose 6-dehydrogenase: SR894_10375, SR894_17440.
  O-Phospho-L-serine <=> L-Serine. O-Phospho-L-serine + H2O <=> L-Serine + Orthophosphate (R00582, EC 3.1.3.3). Catalysed by phosphoserine phosphatase: serB (SR894_06995).
  (R)-Lactate <=> Pyruvate. (R)-Lactate + NAD+ <=> Pyruvate + NADH + H+ (R00704, EC 1.1.1.28). Catalysed by D-lactate dehydrogenase: SR894_21280.
  Ethanol <=> Acetaldehyde. Ethanol + NADP+ <=> Acetaldehyde + NADPH + H+ (R00746, EC 1.1.1.2). Catalysed by alcohol dehydrogenase (NADP+): SR894_13945.
  Ethanol <=> Acetaldehyde. Ethanol + NAD+ <=> Acetaldehyde + NADH + H+ (R00754, EC 1.1.1.1). Catalysed by alcohol dehydrogenase: SR894_22195; S-(hydroxymethyl)glutathione dehydrogenase / alcohol dehydrogenase: SR894_14990; alcohol dehydrogenase, propanol-preferring: SR894_22195, adhP (SR894_15500).
  D-Fructose 1-phosphate <=> Glycerone phosphate. D-Fructose 1-phosphate <=> Glycerone phosphate + D-Glyceraldehyde (R02568, EC 4.1.2.13). Catalysed by fructose-bisphosphate aldolase, class II: fba; fructose-bisphosphate aldolase, class I: SR894_18245.
  alpha-D-Glucose <=> beta-D-Glucose (R01602, EC 5.1.3.3). Catalysed by aldose 1-epimerase: SR894_17575.
  beta-D-Glucose <=> beta-D-Glucose 6-phosphate. ATP + beta-D-Glucose <=> ADP + beta-D-Glucose 6-phosphate (R01600, EC 2.7.1.2). Catalysed by glucokinase: glk (SR894_11900).
  alpha-D-Glucose <=> alpha-D-Glucose 6-phosphate. ATP + alpha-D-Glucose <=> ADP + alpha-D-Glucose 6-phosphate (R01786, EC 2.7.1.2). Catalysed by glucokinase: glk.
  D-Glucose 1-phosphate <=> alpha-D-Glucose 6-phosphate (R00959, EC 5.4.2.2). Catalysed by phosphoglucomutase: pgm (SR894_06555); phosphomannomutase / phosphoglucomutase: SR894_01960.
  Butanoyl-CoA <=> Crotonoyl-CoA. Butanoyl-CoA + NAD+ <=> Crotonoyl-CoA + NADH + H+ (R01171, EC 1.3.1.44). Catalysed by enoyl-[acyl-carrier protein] reductase / trans-2-enoyl-CoA reductase (NAD+): fabV (SR894_14275).
  myo-Inositol <=> 2,4,6/3,5-Pentahydroxycyclohexanone. myo-Inositol + NAD+ <=> 2,4,6/3,5-Pentahydroxycyclohexanone + NADH + H+ (R01183, EC 1.1.1.18). Catalysed by myo-inositol 2-dehydrogenase / D-chiro-inositol 1-dehydrogenase: iolG (SR894_18870).
  2,4,6/3,5-Pentahydroxycyclohexanone <=> 3D-3,5/4-Trihydroxycyclohexane-1,2-dione. 2,4,6/3,5-Pentahydroxycyclohexanone <=> 3D-3,5/4-Trihydroxycyclohexane-1,2-dione + H2O (R02782, EC 4.2.1.44). Catalysed by inosose dehydratase: iolE (SR894_18830).
  3D-3,5/4-Trihydroxycyclohexane-1,2-dione <=> 5-Deoxy-D-glucuronate. 3D-3,5/4-Trihydroxycyclohexane-1,2-dione + H2O <=> 5-Deoxy-D-glucuronate (R08603, EC 3.7.1.22). Catalysed by 3D-(3,5/4)-trihydroxycyclohexane-1,2-dione acylhydrolase (decyclizing): iolD (SR894_18835).
  5-Deoxy-D-glucuronate <=> 2-Deoxy-5-keto-D-gluconic acid (R08503, EC 5.3.1.30). Catalysed by 5-deoxy-glucuronate isomerase: iolB (SR894_18875).
  2-Deoxy-5-keto-D-gluconic acid <=> 2-Deoxy-5-keto-D-gluconic acid 6-phosphate. 2-Deoxy-5-keto-D-gluconic acid + ATP <=> 2-Deoxy-5-keto-D-gluconic acid 6-phosphate + ADP (R05661, EC 2.7.1.92). Catalysed by 5-dehydro-2-deoxygluconokinase: iolC (SR894_18840).
  Benzoyl phosphate <=> Benzoate. Benzoyl phosphate + H2O <=> Benzoate + Orthophosphate (R01421, EC 3.6.1.7). Catalysed by acylphosphatase: SR894_10465.
  D-Glucuronate <=> D-Fructuronate (R01482, EC 5.3.1.12). Catalysed by glucuronate isomerase: uxaC.
  Pyridoxamine <=> Pyridoxal. Pyridoxamine + H2O + Oxygen <=> Pyridoxal + Ammonia + Hydrogen peroxide (R01710, EC 1.4.3.5). Catalysed by pyridoxamine 5'-phosphate oxidase: pdxH (SR894_10220).
  Pyridoxine <=> Pyridoxal. Pyridoxine + Oxygen <=> Pyridoxal + Hydrogen peroxide (R01711, EC 1.4.3.5). Catalysed by pyridoxamine 5'-phosphate oxidase: pdxH.
  L-Homoserine <=> O-Phospho-L-homoserine. ATP + L-Homoserine <=> ADP + O-Phospho-L-homoserine (R01771, EC 2.7.1.39). Catalysed by homoserine kinase type II: SR894_16470.
  O-Phospho-L-homoserine <=> L-Threonine. O-Phospho-L-homoserine + H2O <=> L-Threonine + Orthophosphate (R01466, EC 4.2.3.1). Catalysed by threonine synthase: thrC (SR894_01850).
  L-Threonine <=> Glycine. L-Threonine <=> Glycine + Acetaldehyde (R00751, EC 4.1.2.48). Catalysed by threonine aldolase: ltaE (SR894_04220), SR894_13325.
  L-Homoserine <=> L-Aspartate 4-semialdehyde. L-Homoserine + NAD+ <=> L-Aspartate 4-semialdehyde + NADH + H+ (R01773, EC 1.1.1.3). Catalysed by homoserine dehydrogenase: SR894_01845.
  L-Homoserine <=> L-Aspartate 4-semialdehyde. L-Homoserine + NADP+ <=> L-Aspartate 4-semialdehyde + NADPH + H+ (R01775, EC 1.1.1.3). Catalysed by homoserine dehydrogenase: SR894_01845.
  L-Homoserine <=> O-Succinyl-L-homoserine. Succinyl-CoA + L-Homoserine <=> CoA + O-Succinyl-L-homoserine (R01777, EC 2.3.1.46). Catalysed by homoserine O-acetyltransferase/O-succinyltransferase: SR894_01580, SR894_02915.
  (S)-Lactaldehyde <=> (S)-Lactate. (S)-Lactaldehyde + NAD+ + H2O <=> (S)-Lactate + NADH + H+ (R01446, EC 1.2.1.22). Catalysed by lactaldehyde dehydrogenase / glycolaldehyde dehydrogenase: aldA.
  L-Rhamnonate <=> 2-Dehydro-3-deoxy-L-rhamnonate. L-Rhamnonate <=> 2-Dehydro-3-deoxy-L-rhamnonate + H2O (R03774, EC 4.2.1.90). Catalysed by L-rhamnonate dehydratase: rhmD (SR894_04410).
  2-Dehydro-3-deoxy-L-rhamnonate <=> 2,4-Diketo-3-deoxy-L-fuconate. 2-Dehydro-3-deoxy-L-rhamnonate + NAD+ <=> 2,4-Diketo-3-deoxy-L-fuconate + NADH + H+ (R11339, EC 1.1.1.401). Catalysed by 2-dehydro-3-deoxy-L-rhamnonate dehydrogenase (NAD+): SR894_21870.
  2,4-Diketo-3-deoxy-L-fuconate <=> (S)-Lactate. 2,4-Diketo-3-deoxy-L-fuconate + H2O <=> (S)-Lactate + Pyruvate (R10691, EC 3.7.1.26). Catalysed by 2,4-didehydro-3-deoxy-L-rhamnonate hydrolase: SR894_17645.
  D-Mannonate <=> D-Fructuronate. D-Mannonate + NAD+ <=> D-Fructuronate + NADH + H+ (R02454, EC 1.1.1.57). Catalysed by fructuronate reductase: SR894_06815.
  N-Succinyl-LL-2,6-diaminoheptanedioate <=> LL-2,6-Diaminoheptanedioate. N-Succinyl-LL-2,6-diaminoheptanedioate + H2O <=> Succinate + LL-2,6-Diaminoheptanedioate (R02734, EC 3.5.1.18). Catalysed by succinyl-diaminopimelate desuccinylase: dapE (SR894_02025).
  LL-2,6-Diaminoheptanedioate <=> meso-2,6-Diaminoheptanedioate (R02735, EC 5.1.1.7). Catalysed by diaminopimelate epimerase: dapF (SR894_21415).
  meso-2,6-Diaminoheptanedioate <=> L-Lysine. meso-2,6-Diaminoheptanedioate <=> L-Lysine + CO2 (R00451, EC 4.1.1.20). Catalysed by diaminopimelate decarboxylase: lysA (SR894_21420).
  4-Hydroxy-3-methoxy-benzaldehyde <=> Vanillate. 4-Hydroxy-3-methoxy-benzaldehyde + NAD+ + H2O <=> Vanillate + NADH + H+ (R05699, EC 1.2.1.67). Catalysed by vanillin dehydrogenase: SR894_21725.
  Vanillate <=> 3,4-Dihydroxybenzoate. Vanillate + Oxygen + NADH + H+ <=> 3,4-Dihydroxybenzoate + NAD+ + H2O + Formaldehyde (R05274, EC 1.14.13.82). Catalysed by vanillate monooxygenase: SR894_21770; vanillate monooxygenase ferredoxin subunit: SR894_21775.
  D-Fructose <=> D-Fructose 1-phosphate. Protein N(pi)-phospho-L-histidine + D-Fructose <=> Protein histidine + D-Fructose 1-phosphate (R03232, EC 2.7.1.202). Catalysed by fructose PTS system EIIBC or EIIC component: SR894_12090.
  2-Carboxy-2,5-dihydro-5-oxofuran-2-acetate <=> 3-Carboxy-cis,cis-muconate (R03307, EC 5.5.1.2). Catalysed by 3-carboxy-cis,cis-muconate cycloisomerase: SR894_21820.
  2-Carboxy-2,5-dihydro-5-oxofuran-2-acetate <=> 2-Oxo-2,3-dihydrofuran-5-acetate. 2-Carboxy-2,5-dihydro-5-oxofuran-2-acetate <=> 2-Oxo-2,3-dihydrofuran-5-acetate + CO2 (R03470, EC 4.1.1.44). Catalysed by 4-carboxymuconolactone decarboxylase: SR894_03265; 3-oxoadipate enol-lactonase / 4-carboxymuconolactone decarboxylase: SR894_21800.
  D-Allose 6-phosphate <=> D-Allulose 6-phosphate (R09030, EC 5.3.1.6). Catalysed by ribose 5-phosphate isomerase B: SR894_14445.
  3-Hydroxy-3-(4-methylpent-3-en-1-yl)glutaryl-CoA <=> 7-Methyl-3-oxo-6-octenoyl-CoA. 3-Hydroxy-3-(4-methylpent-3-en-1-yl)glutaryl-CoA <=> 7-Methyl-3-oxo-6-octenoyl-CoA + Acetate (R08090, EC 4.1.3.4). Catalysed by hydroxymethylglutaryl-CoA lyase: SR894_07975, SR894_17740.
  7-Methyl-3-oxo-6-octenoyl-CoA <=> 5-Methylhex-4-enoyl-CoA + Acetyl-CoA. 7-Methyl-3-oxo-6-octenoyl-CoA + CoA <=> 5-Methylhex-4-enoyl-CoA + Acetyl-CoA (R08091, EC 2.3.1.16). Catalysed by acetyl-CoA acyltransferase: fadA.
  (2E)-5-Methylhexa-2,4-dienoyl-CoA <=> 3-Hydroxy-5-methylhex-4-enoyl-CoA. (2E)-5-Methylhexa-2,4-dienoyl-CoA + H2O <=> 3-Hydroxy-5-methylhex-4-enoyl-CoA (R08093, EC 4.2.1.17). Catalysed by 3-hydroxyacyl-CoA dehydrogenase / enoyl-CoA hydratase / 3-hydroxybutyryl-CoA epimerase / enoyl-CoA isomerase: fadB.
  3-Hydroxy-5-methylhex-4-enoyl-CoA <=> 5-Methyl-3-oxo-4-hexenoyl-CoA. 3-Hydroxy-5-methylhex-4-enoyl-CoA + NAD+ <=> 5-Methyl-3-oxo-4-hexenoyl-CoA + NADH + H+ (R08094, EC 1.1.1.35). Catalysed by 3-hydroxyacyl-CoA dehydrogenase / enoyl-CoA hydratase / 3-hydroxybutyryl-CoA epimerase / enoyl-CoA isomerase: fadB.
  5-Methyl-3-oxo-4-hexenoyl-CoA <=> 3-Methylcrotonyl-CoA. 5-Methyl-3-oxo-4-hexenoyl-CoA + CoA <=> 3-Methylcrotonyl-CoA + Acetyl-CoA (R08095, EC 2.3.1.16). Catalysed by acetyl-CoA acyltransferase: fadA.
  2-Chloromaleylacetate <=> 2-Maleylacetate. 2-Chloromaleylacetate + NADH <=> 2-Maleylacetate + NAD+ + Cl- (R05355, EC 1.3.1.32). Catalysed by maleylacetate reductase: SR894_10050.
  O-Phospho-L-serine <=> 3-Phosphonooxypyruvate. O-Phospho-L-serine + 2-Oxoglutarate <=> 3-Phosphonooxypyruvate + L-Glutamate (R04173, EC 2.6.1.52). Catalysed by phosphoserine aminotransferase: serC (SR894_11050).
  2,3,4,5-Tetrahydrodipicolinate <=> (2S,4S)-4-Hydroxy-2,3,4,5-tetrahydrodipicolinate. 2,3,4,5-Tetrahydrodipicolinate + NAD+ + H2O <=> (2S,4S)-4-Hydroxy-2,3,4,5-tetrahydrodipicolinate + NADH + H+ (R04198, EC 1.17.1.8). Catalysed by 4-hydroxy-tetrahydrodipicolinate reductase: dapB (SR894_01395).
  2,3,4,5-Tetrahydrodipicolinate <=> (2S,4S)-4-Hydroxy-2,3,4,5-tetrahydrodipicolinate. 2,3,4,5-Tetrahydrodipicolinate + NADP+ + H2O <=> (2S,4S)-4-Hydroxy-2,3,4,5-tetrahydrodipicolinate + NADPH + H+ (R04199, EC 1.17.1.8). Catalysed by 4-hydroxy-tetrahydrodipicolinate reductase: dapB.
  3-Chloro-cis,cis-muconate <=> Protoanemonin. 3-Chloro-cis,cis-muconate <=> Protoanemonin + Hydrochloric acid + CO2 (R05390, EC 5.5.1.1). Catalysed by muconate cycloisomerase: SR894_21560.
  2-Bromomaleylacetate <=> 2-Maleylacetate. 2-Bromomaleylacetate + NADH + H+ <=> 2-Maleylacetate + NAD+ + Bromide (R07781, EC 1.3.1.32). Catalysed by maleylacetate reductase: SR894_10050.
  2,3,4,5-Tetrahydrodipicolinate <=> N-Succinyl-2-L-amino-6-oxoheptanedioate. Succinyl-CoA + 2,3,4,5-Tetrahydrodipicolinate + H2O <=> CoA + N-Succinyl-2-L-amino-6-oxoheptanedioate (R04365, EC 2.3.1.117). Catalysed by 2,3,4,5-tetrahydropyridine-2,6-dicarboxylate N-succinyltransferase: dapD (SR894_02030).
  N-Succinyl-LL-2,6-diaminoheptanedioate <=> N-Succinyl-2-L-amino-6-oxoheptanedioate. N-Succinyl-LL-2,6-diaminoheptanedioate + 2-Oxoglutarate <=> N-Succinyl-2-L-amino-6-oxoheptanedioate + L-Glutamate (R04475, EC 2.6.1.17). Catalysed by acetylornithine/N-succinyldiaminopimelate aminotransferase: SR894_14255; N-succinyldiaminopimelate aminotransferase: dapC (SR894_02040).
  Chloroacetaldehyde <=> Chloroacetic acid. Chloroacetaldehyde + NAD+ + H2O <=> Chloroacetic acid + NADH + H+ (R05286, EC 1.2.1.3). Catalysed by aldehyde dehydrogenase (NAD+): SR894_18590, SR894_22095.
  Chloroacetic acid <=> Glycolate. Chloroacetic acid + H2O <=> Glycolate + Hydrochloric acid (R05287, EC 3.8.1.2, 3.8.1.3). Catalysed by 2-haloacid dehalogenase: SR894_13615, SR894_15315; haloacetate dehalogenase: SR894_15445.
  4-Methylmuconolactone <=> 3-Methyl-cis,cis-hexadienedioate (R05300, EC 5.5.1.1). Catalysed by muconate cycloisomerase: SR894_21560.
  trans-3-Chloro-2-propene-1-ol <=> trans-3-Chloroallyl aldehyde. trans-3-Chloro-2-propene-1-ol + NAD+ <=> trans-3-Chloroallyl aldehyde + NADH + H+ (R05233, EC 1.1.1.1). Catalysed by alcohol dehydrogenase: SR894_22195; S-(hydroxymethyl)glutathione dehydrogenase / alcohol dehydrogenase: SR894_14990; alcohol dehydrogenase, propanol-preferring: SR894_22195, adhP.
  trans-3-Chloroallyl aldehyde <=> trans-3-Chloroacrylic acid. trans-3-Chloroallyl aldehyde + H2O <=> trans-3-Chloroacrylic acid + 2 H+ (R05237, EC 1.2.1.3). Catalysed by aldehyde dehydrogenase (NAD+): SR894_18590, SR894_22095.
  cis-3-Chloro-2-propene-1-ol <=> cis-3-Chloroallyl aldehyde. cis-3-Chloro-2-propene-1-ol + NAD+ <=> cis-3-Chloroallyl aldehyde + NADH + H+ (R05234, EC 1.1.1.1). Catalysed by alcohol dehydrogenase: SR894_22195; S-(hydroxymethyl)glutathione dehydrogenase / alcohol dehydrogenase: SR894_14990; alcohol dehydrogenase, propanol-preferring: SR894_22195, adhP.
  cis-3-Chloroallyl aldehyde <=> cis-3-Chloroacrylic acid. cis-3-Chloroallyl aldehyde + H2O <=> cis-3-Chloroacrylic acid + 2 H+ (R05238, EC 1.2.1.3). Catalysed by aldehyde dehydrogenase (NAD+): SR894_18590, SR894_22095.
  Phenylacetaldehyde <=> Phenylacetic acid. Phenylacetaldehyde + NAD+ + H2O <=> Phenylacetic acid + NADH + H+ (R02536, EC 1.2.1.39). Catalysed by phenylacetaldehyde dehydrogenase: SR894_19310, SR894_19465.
  Benzoylacetyl-CoA <=> Benzoyl-CoA. Benzoylacetyl-CoA + CoA <=> Benzoyl-CoA + Acetyl-CoA (R05506, EC 2.3.1.16). Catalysed by acetyl-CoA acyltransferase: fadA.
  4-Chlorocatechol <=> 3-Chloro-cis,cis-muconate. 4-Chlorocatechol + Oxygen <=> 3-Chloro-cis,cis-muconate (R04258, EC 1.13.11.1). Catalysed by catechol 1,2-dioxygenase: catA.
  Lactoyl-CoA <=> (S)-Lactate. Lactoyl-CoA + Acetate <=> (S)-Lactate + Acetyl-CoA (R05508, EC 2.8.3.1). Catalysed by propionate CoA-transferase: SR894_13555.
  D-Mannonate <=> 2-Dehydro-3-deoxy-D-gluconate. D-Mannonate <=> 2-Dehydro-3-deoxy-D-gluconate + H2O (R05606, EC 4.2.1.8). Catalysed by mannonate dehydratase: uxuA (SR894_04210); mannonate dehydratase: manD (SR894_06790).
  Ferulate <=> Feruloyl-CoA. Ferulate + CoA + ATP <=> Feruloyl-CoA + Products of ATP breakdown (R05744, EC 6.2.1.34). Catalysed by trans-feruloyl-CoA synthase: SR894_21750.
  1-Hydroxy-2-naphthoate <=> Naphthalene-1,2-diol. 1-Hydroxy-2-naphthoate + NADH + H+ + Oxygen <=> Naphthalene-1,2-diol + CO2 + NAD+ + H2O (R05632, EC 1.14.13.1). Catalysed by salicylate hydroxylase: salA.
  2,5-Dichloro-4-oxohex-2-enedioate <=> 2-Chloro-3-oxoadipate. 2,5-Dichloro-4-oxohex-2-enedioate + 2 NADH + 2 H+ <=> 2-Chloro-3-oxoadipate + Hydrochloric acid + 2 NAD+ (R06848, EC 1.3.1.32). Catalysed by maleylacetate reductase: SR894_10050.
  3-Methylsalicylate <=> 2,3-Dihydroxytoluene. 3-Methylsalicylate + Oxygen + NADH + H+ <=> 2,3-Dihydroxytoluene + NAD+ + CO2 + H2O (R06915, EC 1.14.13.1). Catalysed by salicylate hydroxylase: salA.
  1-Hydroxymethylnaphthalene <=> 1-Naphthaldehyde. 1-Hydroxymethylnaphthalene + NAD+ <=> 1-Naphthaldehyde + NADH + H+ (R06917, EC 1.1.1.1). Catalysed by alcohol dehydrogenase: SR894_22195; S-(hydroxymethyl)glutathione dehydrogenase / alcohol dehydrogenase: SR894_14990; alcohol dehydrogenase, propanol-preferring: SR894_22195, adhP.
  (2-Naphthyl)methanol <=> 2-Naphthaldehyde. (2-Naphthyl)methanol + NAD+ <=> 2-Naphthaldehyde + NADH + H+ (R06927, EC 1.1.1.1). Catalysed by alcohol dehydrogenase: SR894_22195; S-(hydroxymethyl)glutathione dehydrogenase / alcohol dehydrogenase: SR894_14990; alcohol dehydrogenase, propanol-preferring: SR894_22195, adhP.
  4-Hydroxymethylsalicylate <=> 4-Hydroxymethylcatechol. 4-Hydroxymethylsalicylate + Oxygen + NADH + H+ <=> 4-Hydroxymethylcatechol + NAD+ + H2O + CO2 (R06936, EC 1.14.13.1). Catalysed by salicylate hydroxylase: salA.
  4-Methylsalicylate <=> 4-Methylcatechol. 4-Methylsalicylate + Oxygen + NADH + H+ <=> 4-Methylcatechol + NAD+ + H2O + CO2 (R06939, EC 1.14.13.1). Catalysed by salicylate hydroxylase: salA.
  2-Phenylacetamide <=> Phenylacetic acid. 2-Phenylacetamide + H2O <=> Phenylacetic acid + Ammonia (R02540, EC 3.5.1.4). Catalysed by amidase: SR894_19265.
  Benzamide <=> Benzoate. Benzamide + H2O <=> Benzoate + Ammonia (R05590, EC 3.5.1.4). Catalysed by amidase: SR894_19265.
  Trinitrotoluene <=> 4-Hydroxylamino-2,6-dinitrotoluene. Trinitrotoluene + 2 NADPH + 2 H+ <=> 4-Hydroxylamino-2,6-dinitrotoluene + 2 NADP+ + H2O (R08014, EC 1.-.-.-). Catalysed by N-ethylmaleimide reductase: SR894_18450.
  Trinitrotoluene <=> 4-Hydroxylamino-2,6-dinitrotoluene. Trinitrotoluene + 2 NADH + 2 H+ <=> 4-Hydroxylamino-2,6-dinitrotoluene + 2 NAD+ + H2O (R08017, EC 1.-.-.-). Catalysed by N-ethylmaleimide reductase: SR894_18450.
  Trinitrotoluene <=> 2-Hydroxylamino-4,6-dinitrotoluene. Trinitrotoluene + 2 NADH + 2 H+ <=> 2-Hydroxylamino-4,6-dinitrotoluene + 2 NAD+ + H2O (R08042, EC 1.-.-.-). Catalysed by N-ethylmaleimide reductase: SR894_18450.
  2-Fluorobenzoate <=> 2-Fluorocyclohexadiene-cis,cis-1,2-diol-1-carboxylate. 2-Fluorobenzoate + NADH + H+ + Oxygen <=> 2-Fluorocyclohexadiene-cis,cis-1,2-diol-1-carboxylate + NAD+ (R08100, EC 1.14.12.10). Catalysed by benzoate/toluate 1,2-dioxygenase subunit alpha: SR894_21515, SR894_21545; benzoate/toluate 1,2-dioxygenase subunit beta: benB; benzoate/toluate 1,2-dioxygenase reductase component: benC.
  2-Fluorobenzoate <=> 6-Fluorocyclohexadiene-cis,cis-1,2-diol-1-carboxylate. 2-Fluorobenzoate + NADH + H+ + Oxygen <=> 6-Fluorocyclohexadiene-cis,cis-1,2-diol-1-carboxylate + NAD+ (R08101, EC 1.14.12.10). Catalysed by benzoate/toluate 1,2-dioxygenase subunit alpha: SR894_21515, SR894_21545; benzoate/toluate 1,2-dioxygenase subunit beta: benB; benzoate/toluate 1,2-dioxygenase reductase component: benC.
  3-Fluorocatechol <=> 2-Fluoro-cis,cis-muconate. 3-Fluorocatechol + Oxygen <=> 2-Fluoro-cis,cis-muconate (R08114, EC 1.13.11.1). Catalysed by catechol 1,2-dioxygenase: catA.
  4-Fluorocatechol <=> 3-Fluoro-cis,cis-muconate. 4-Fluorocatechol + Oxygen <=> 3-Fluoro-cis,cis-muconate (R08115, EC 1.13.11.1). Catalysed by catechol 1,2-dioxygenase: catA.
  3-Fluoro-cis,cis-muconate <=> 4-Fluoromuconolactone (R08116, EC 5.5.1.1). Catalysed by muconate cycloisomerase: SR894_21560.
  3-Fluorobenzoate <=> 3-Fluorocyclohexadiene-cis,cis-1,2-diol-1-carboxylate. 3-Fluorobenzoate + NADH + Oxygen + H+ <=> 3-Fluorocyclohexadiene-cis,cis-1,2-diol-1-carboxylate + NAD+ (R08108, EC 1.14.12.10). Catalysed by benzoate/toluate 1,2-dioxygenase subunit alpha: SR894_21515, SR894_21545; benzoate/toluate 1,2-dioxygenase subunit beta: benB; benzoate/toluate 1,2-dioxygenase reductase component: benC.
  3-Fluorocyclohexadiene-cis,cis-1,2-diol-1-carboxylate <=> 3-Fluorocatechol. 3-Fluorocyclohexadiene-cis,cis-1,2-diol-1-carboxylate + NAD+ <=> 3-Fluorocatechol + NADH + CO2 + H+ (R08111, EC 1.3.1.25). Catalysed by dihydroxycyclohexadiene carboxylate dehydrogenase: benD.
  3-Fluorobenzoate <=> 5-Fluorocyclohexadiene-cis,cis-1,2-diol-1-carboxylate. 3-Fluorobenzoate + NADH + H+ + Oxygen <=> 5-Fluorocyclohexadiene-cis,cis-1,2-diol-1-carboxylate + NAD+ (R08109, EC 1.14.12.10). Catalysed by benzoate/toluate 1,2-dioxygenase subunit alpha: SR894_21515, SR894_21545; benzoate/toluate 1,2-dioxygenase subunit beta: benB; benzoate/toluate 1,2-dioxygenase reductase component: benC.
  5-Fluorocyclohexadiene-cis,cis-1,2-diol-1-carboxylate <=> 4-Fluorocatechol. 5-Fluorocyclohexadiene-cis,cis-1,2-diol-1-carboxylate + NAD+ <=> 4-Fluorocatechol + NADH + CO2 + H+ (R08112, EC 1.3.1.25). Catalysed by dihydroxycyclohexadiene carboxylate dehydrogenase: benD.
  4-Fluorobenzoate <=> 4-Fluorocyclohexadiene-cis,cis-1,2-diol-1-carboxylate. 4-Fluorobenzoate + NADH + H+ + Oxygen <=> 4-Fluorocyclohexadiene-cis,cis-1,2-diol-1-carboxylate + NAD+ (R08110, EC 1.14.12.10). Catalysed by benzoate/toluate 1,2-dioxygenase subunit alpha: SR894_21515, SR894_21545; benzoate/toluate 1,2-dioxygenase subunit beta: benB; benzoate/toluate 1,2-dioxygenase reductase component: benC.
  4-Fluorocyclohexadiene-cis,cis-1,2-diol-1-carboxylate <=> 4-Fluorocatechol. 4-Fluorocyclohexadiene-cis,cis-1,2-diol-1-carboxylate + NAD+ <=> 4-Fluorocatechol + NADH + CO2 + H+ (R08113, EC 1.3.1.25). Catalysed by dihydroxycyclohexadiene carboxylate dehydrogenase: benD.
  L-Fuconate <=> 2-Dehydro-3-deoxy-L-fuconate. L-Fuconate <=> 2-Dehydro-3-deoxy-L-fuconate + H2O (R03688, EC 4.2.1.68). Catalysed by L-fuconate dehydratase: SR894_17705.
  2-Dehydro-3-deoxy-L-fuconate <=> 2,4-Diketo-3-deoxy-L-fuconate. 2-Dehydro-3-deoxy-L-fuconate + NAD+ <=> 2,4-Diketo-3-deoxy-L-fuconate + NADH + H+ (R10690, EC 1.1.1.434). Catalysed by 2-dehydro-3-deoxy-L-fuconate 4-dehydrogenase: SR894_17640.
  Tetrachlorocatechol <=> Tetrachloro-cis,cis-muconate. Tetrachlorocatechol + Oxygen <=> Tetrachloro-cis,cis-muconate (R09134, EC 1.13.11.1). Catalysed by catechol 1,2-dioxygenase: catA.
  2,3,5-Trichloromaleylacetate <=> 2,4-Dichloro-3-oxoadipate. 2,3,5-Trichloromaleylacetate + 2 NADH + 2 H+ <=> 2,4-Dichloro-3-oxoadipate + 2 NAD+ + Hydrochloric acid (R09137, EC 1.3.1.32). Catalysed by maleylacetate reductase: SR894_10050.
  2,3,5-Trichloromaleylacetate <=> 2,4-Dichloro-3-oxoadipate. 2,3,5-Trichloromaleylacetate + 2 NADPH + 2 H+ <=> 2,4-Dichloro-3-oxoadipate + 2 NADP+ + Hydrochloric acid (R09138, EC 1.3.1.32). Catalysed by maleylacetate reductase: SR894_10050.
  2-Chloro-5-methylmaleylacetate <=> 5-Methylmaleylacetate. 2-Chloro-5-methylmaleylacetate + NADH + H+ <=> 5-Methylmaleylacetate + NAD+ + Hydrochloric acid (R09223, EC 1.3.1.32). Catalysed by maleylacetate reductase: SR894_10050.
  5-Methylmaleylacetate <=> 2-Methyl-3-oxoadipate. 5-Methylmaleylacetate + NADH + H+ <=> 2-Methyl-3-oxoadipate + NAD+ (R09224, EC 1.3.1.32). Catalysed by maleylacetate reductase: SR894_10050.
  1D-chiro-Inositol <=> 1-Keto-D-chiro-inositol. 1D-chiro-Inositol + NAD+ <=> 1-Keto-D-chiro-inositol + NADH + H+ (R09951, EC 1.1.1.369). Catalysed by myo-inositol 2-dehydrogenase / D-chiro-inositol 1-dehydrogenase: iolG.
  Oxamate <=> Ammonia + Oxalate. Oxamate + H2O <=> Oxalate + Ammonia (R11617, EC 3.5.1.126). Catalysed by oxamate amidohydrolase: ggt (SR894_03410), SR894_05710.
  3,24-Dioxocholest-4-en-26-oyl-CoA <=> 3-Oxochol-4-en-24-oyl-CoA. 3,24-Dioxocholest-4-en-26-oyl-CoA + CoA <=> 3-Oxochol-4-en-24-oyl-CoA + Propanoyl-CoA (R13467, EC 2.3.1.16). Catalysed by acetyl-CoA acyltransferase: fadA.
  3,22-Dioxochol-4-en-24-oyl-CoA <=> 3-Oxopregnene-20-carboxyl-CoA. 3,22-Dioxochol-4-en-24-oyl-CoA + CoA <=> 3-Oxopregnene-20-carboxyl-CoA + Acetyl-CoA (R13471, EC 2.3.1.16). Catalysed by acetyl-CoA acyltransferase: fadA.
  3-[(3aS,4S,5R,7aS)-5-Hydroxy-7a-methyl-1-oxooctahydro-1H-inden-4-yl]-3-oxopropanoyl-CoA <=> (3aS,4S,5R,7aS)-5-Hydroxy-7a-methyl-1-oxooctahydro-1H-indene-4-carboxyl-CoA + Acetyl-CoA. 3-[(3aS,4S,5R,7aS)-5-Hydroxy-7a-methyl-1-oxooctahydro-1H-inden-4-yl]-3-oxopropanoyl-CoA + CoA <=> (3aS,4S,5R,7aS)-5-Hydroxy-7a-methyl-1-oxooctahydro-1H-indene-4-carboxyl-CoA + Acetyl-CoA (R13479, EC 2.3.1.16). Catalysed by acetyl-CoA acyltransferase: fadA.
  9-Carboxy-6-methyl-3,7-dioxononanoyl-CoA <=> 7-Carboxy-4-methyl-5-oxoheptanoyl-CoA. 9-Carboxy-6-methyl-3,7-dioxononanoyl-CoA + CoA <=> 7-Carboxy-4-methyl-5-oxoheptanoyl-CoA + Acetyl-CoA (R13483, EC 2.3.1.16). Catalysed by acetyl-CoA acyltransferase: fadA.

## Other genes on the map
  kduI (SR894_06835): 5-dehydro-4-deoxy-D-glucuronate isomerase [K01815; EC 5.3.1.17]
  SR894_21730: p-hydroxycinnamoyl CoA hydratase/lyase [K18383; EC 4.1.2.61]
  SR894_10090: 3-keto-5-aminohexanoate cleavage protein [K27848; EC 2.3.1.318]
  SR894_21585: 3-keto-5-aminohexanoate cleavage protein [K27848; EC 2.3.1.318]

## Modules complete in this genome
  Ectoine biosynthesis, aspartate => ectoine (M00033)
  Pentose phosphate pathway, non-oxidative phase, fructose-6P => ribose-5P (M00007)
  Entner-Doudoroff pathway, glucose-6P => glyceraldehyde-3P + pyruvate (M00008)
  Dissimilatory nitrate reduction, nitrate => ammonia (M00530)
  Benzoate degradation, benzoate => catechol / methylbenzoate => methylcatechol (M00551)
  Nicotinate degradation, nicotinate => fumarate (M00622)
  Catechol ortho-cleavage, catechol => 3-oxoadipate (M00568)
  Phosphate acetyltransferase-acetate kinase pathway, acetyl-CoA => acetate (M00579)
  CAM (Crassulacean acid metabolism), dark (M00168)
  Ectoine degradation, ectoine => aspartate (M00919)
  Methylcitrate cycle (M00982)

## Related pathways
  Glycolysis / Gluconeogenesis; Citrate cycle (TCA cycle); Pentose phosphate pathway; Fructose and mannose metabolism; Ascorbate and aldarate metabolism; Purine metabolism; Glycine, serine and threonine metabolism; Lysine biosynthesis; Lysine degradation; Tyrosine metabolism; Phenylalanine metabolism; Chlorocyclohexane and chlorobenzene degradation; Benzoate degradation; Fluorobenzoate degradation; Inositol phosphate metabolism; Pyruvate metabolism; Xylene degradation; Toluene degradation; Polycyclic aromatic hydrocarbon degradation; Chloroalkane and chloroalkene degradation; Naphthalene degradation; Aminobenzoate degradation; Glyoxylate and dicarboxylate metabolism; Nitrotoluene degradation; Styrene degradation; Methane metabolism; Carbon fixation by Calvin cycle; Other carbon fixation pathways; Vitamin B6 metabolism; Nicotinate and nicotinamide metabolism; Pinene, camphor and geraniol degradation; Nitrogen metabolism; Sulfur metabolism; Caprolactam degradation
